One subsystem of reduced_model_S20 (LewisLabUCSD/iCHO3K), a genome-scale metabolic model of an organism or community that the file does not name: 12 reactions and 30 genes.

1. glyoxylate oxidase
   h2o + NAD+ + glyoxylate => 2 H+ + NADH + oxalate  (cytosol)
   Genes: Ldha or Ldhb or Uevld or LOC100751672

2. Glycolate dehydrogenase (NADP), EC 1.1.1.79
   H+ + NADPH + glyoxylate => NADP+ + glycolate c2h3o3  (cytosol)
   Genes: Grhpr

3. Glycolate dehydrogenase (NADP), mitochondrial, EC 1.1.1.79
   glyoxylate + H+ + NADPH => NADP+ + glycolate c2h3o3  (mitochondrion)

4. hydroxypyruvate decarboxylase, mitochondria, EC 4.1.1.40
   H+ + hydroxypyruvate => co2 + glycolaldehyde  (mitochondrion)

5. Glycolaldehyde dehydrogenase, mitochondrial, EC 1.2.1.21
   h2o + NAD+ + glycolaldehyde => 2 H+ + NADH + glycolate c2h3o3  (mitochondrion)
   Genes: Aldh7a1 or Aldh1b1 or Aldh2 or Aldh4a1 or Aldh5a1 or Aldh6a1

6. hydroxypyruvate reductase (NADH)
   H+ + NADH + hydroxypyruvate => NAD+ + (s)-glycerate  (cytosol)
   Genes: Grhpr or Ldhb or Ldha or LOC100770821

7. hydroxypyruvate reductase (NADH), EC 1.1.1.26, 1.1.1.29, 1.1.1.81
   H+ + NADH + hydroxypyruvate => NAD+ + d-glycerate  (cytosol)
   Genes: Grhpr or Ldhb or Ldha or LOC100770821

8. glycerate kinase, EC 2.7.1.165, 2.7.1.31
   atp c10h12n5o13p3 + d-glycerate => H+ + adp c10h12n5o10p2 + d-glycerate 2-phosphate  (cytosol)
   Genes: Glyctk

9. Hydroxypyruvate reductase (NADPH), EC 1.1.1, 1.1.1.79, 1.1.1.81
   H+ + NADPH + hydroxypyruvate => NADP+ + d-glycerate  (cytosol)
   Genes: Grhpr

10. ketohexokinase (D-xylulose)
   atp c10h12n5o13p3 + d-xylulose => H+ + adp c10h12n5o10p2 + d-xylulose 1-phosphate  (cytosol)
   Genes: Khk

11. D-Fructose 1-phosphate D-glyceraldehyde-3-phosphate-lyase, EC 4.1.2.19
   d-xylulose 1-phosphate <=> dihydroxyacetone phosphate + glycolaldehyde  (cytosol)
   Genes: Aldoa or Aldoc or Aldob or LOC100753853

12. Glycolaldehyde dehydrogenase, EC 1.2.1.21
   h2o + NAD+ + glycolaldehyde => 2 H+ + NADH + glycolate c2h3o3  (cytosol)
   Genes: Aldh1a3 or LOC100755596 or LOC100761706 or LOC100768654 or LOC100757658 or LOC100757371 or LOC100768367 or Aldh7a1 or Aldh9a1 or Aldh3b2 or Aldh1a2 or LOC100756470 or Aldh8a1

Subsystem: GLYOXYLATE AND DICARBOXYLATE METABOLISM